purine ribonucleosides degradation in an organism or community that the file does not name
Subsystem of BT (cumbof/muODE), a genome-scale metabolic model of an organism or community that the file does not name. It holds 16 reactions and 3 genes.

1. Adenosine aminohydrolase, EC 3.5.4.4
   H+ + H2O + Adenosine -> NH3 + Inosine  (cytosol)
   Genes: CP092641_1_2294

2. inosine:phosphate alpha-D-ribosyltransferase, EC 2.4.2.1
   Phosphate + Inosine <-> Ribose 1-phosphate + HYXN  (cytosol)
   Genes: CP092641_1_2294 or CP092641_1_4623

3. Deoxyinosine:orthophosphate ribosyltransferase, EC 2.4.2.1
   Phosphate + Deoxyinosine <-> HYXN + deoxyribose-1-phosphate  (cytosol)
   Genes: CP092641_1_2294 or CP092641_1_4623

4. Deoxyguanosine:orthophosphate ribosyltransferase, EC 2.4.2.1
   Phosphate + Deoxyguanosine <-> Guanine + deoxyribose-1-phosphate  (cytosol)
   Genes: CP092641_1_2294 or CP092641_1_4623

5. guanosine:phosphate alpha-D-ribosyltransferase, EC 2.4.2.1
   Phosphate + Guanosine <-> Ribose 1-phosphate + Guanine  (cytosol)
   Genes: CP092641_1_2294 or CP092641_1_4623

6. D-Ribose 1,5-phosphomutase, EC 5.4.2.2
   Ribose 1-phosphate <-> ribose-5-phosphate  (cytosol)
   Genes: CP092641_1_4283

7. Adenosine:phosphate alpha-D-ribosyltransferase, EC 2.4.2.1
   Phosphate + Adenosine <-> Adenine + Ribose 1-phosphate  (cytosol)
   Genes: CP092641_1_2294 or CP092641_1_4623

8. Deoxyadenosine:orthophosphate ribosyltransferase, EC 2.4.2.1
   Phosphate + Deoxyadenosine <-> Adenine + deoxyribose-1-phosphate  (cytosol)
   Genes: CP092641_1_2294 or CP092641_1_4623

9. deoxyuridine:orthophosphate 2-deoxy-D-ribosyltransferase, EC 2.4.2.1
   Phosphate + Deoxyuridine <-> Uracil + deoxyribose-1-phosphate  (cytosol)
   Genes: CP092641_1_2294 or CP092641_1_4623

10. 2-Deoxy-D-ribose 1-phosphate 1,5-phosphomutase, EC 5.4.2.7
   deoxyribose-1-phosphate <-> deoxyribose-5-phosphate  (cytosol)

11. purine-nucleoside:phosphate ribosyltransferase, EC 2.4.2.1
   Phosphate + Nebularine <-> Ribose 1-phosphate + Purine  (cytosol)
   Genes: CP092641_1_2294 or CP092641_1_4623

12. D-Ribose 1,5-phosphomutase, EC 5.4.2.2
   Ribose 1-phosphate <-> alpha-D-Ribose 5-phosphate  (cytosol)
   Genes: CP092641_1_4283

13. N-Ribosylnicotinamide:orthophosphate ribosyltransferase, EC 2.4.2.1
   Phosphate + N-Ribosylnicotinamide -> H+ + Ribose 1-phosphate + Nicotinamide  (cytosol)
   Genes: CP092641_1_2294 or CP092641_1_4623

14. Nicotinate D-ribonucleoside:orthophosphate ribosyltransferase, EC 2.4.2.1
   Phosphate + Nicotinate D-ribonucleoside -> H+ + Ribose 1-phosphate + Niacin  (cytosol)
   Genes: CP092641_1_2294 or CP092641_1_4623

15. Xanthosine:orthophosphate ribosyltransferase, EC 2.4.2.1
   Phosphate + Xanthosine -> Ribose 1-phosphate + XAN  (cytosol)
   Genes: CP092641_1_2294 or CP092641_1_4623

16. Deoxyadenosine aminohydrolase, EC 3.5.4.4
   H+ + H2O + Deoxyadenosine -> NH3 + Deoxyinosine  (cytosol)
   Genes: CP092641_1_2294